Cardiolipin Biosynthesis CL(14:0/15:1(9Z)/15:1(11Z)/20:0) (SMP0008016, PW008874)

Organism: Saccharomyces cerevisiae
Category: Metabolite Pathway / Metabolic

Reactions
1. Hydrogen Ion + Glycerone phosphate + NADPH => NADP + Glycerol 3-phosphate
2. (2E)-Hexadecenoyl-CoA + Glycerol 3-phosphate => Coenzyme A + 1-palmitoylglycerol 3-phosphate; catalysed by Glycerol-3-phosphate O-acyltransferase (GPT2, SCT1)
3. Palmityl-CoA + 1-palmitoylglycerol 3-phosphate => Coenzyme A + PA(14:0/15:1(9Z)); catalysed by oleoyl-CoA: lysophosphatidate acyltransferase (LOA1, ALE1, TGL4, SLC1, TGL5)
4. Transport: PA(14:0/15:1(9Z)) [Mitochondrial Outer Membrane] => PA(14:0/15:1(9Z)) [Inner Membrane]; transporter: Ups1/Mdm35p heterodimer (UPS1, MDM35)
5. Transport: PA(14:0/15:1(9Z)) [Endoplasmic Reticulum] => PA(14:0/15:1(9Z)) [Mitochondrial Outer Membrane]; transporter: ERMES COMPLEX (MMM1, MDM12, MDM10, MDM34)
6. Cytidine triphosphate + PA(14:0/15:1(9Z)) + Hydrogen Ion => CDP-DG(14:0/15:1(9Z)) + Pyrophosphate; catalysed by Phosphatidate cytidylyltransferase (CDS1, TAM41); EC 2.7.7.41
7. CDP-DG(14:0/15:1(9Z)) + Glycerol 3-phosphate => Cytidine monophosphate + PGP(16:0/16:0) + Hydrogen Ion; catalysed by CDP-diacylglycerol--glycerol-3-phosphate 3-phosphatidyltransferase (PGS1); EC 2.7.8.5
8. Water + PGP(16:0/16:0) => PG(16:0/16:0) + Phosphate; catalysed by Phosphatidylglycerophosphatase GEP4, mitochondrial (GEP4); EC 3.1.3.27
9. PG(16:0/16:0) + CDP-DG(15:1(11Z)/20:0) => Cytidine monophosphate + Hydrogen Ion + CL(14:0/15:1(9Z)/15:1(11Z)/20:0); catalysed by Cardiolipin synthase (CMP-forming) (CRD1); EC 2.7.8.41
10. CL(14:0/15:1(9Z)/15:1(11Z)/20:0) => CL(14:0/15:1(9Z)/15:1(11Z)/20:0) (the change is not specified)
11. CL(14:0/15:1(9Z)/15:1(11Z)/20:0) => 1-MLCL(0:0/16:0/16:0/16:0); catalysed by lipase Cldp1 (CENPK1137D_3078)
12. 1-MLCL(0:0/16:0/16:0/16:0) => 2-MLCL(16:0/16:0/16:0/0:0)
13. 2-MLCL(16:0/16:0/16:0/0:0) => 2-MLCL(16:0/16:0/16:0/0:0) (the change is not specified)
14. 2-MLCL(16:0/16:0/16:0/0:0) => CL(14:0/15:1(9Z)/15:1(11Z)/20:0); catalysed by transacylase Taz1p (CENPK1137D_1833)

Proteins
Glycerol-3-phosphate O-acyltransferase 2 (GPT2, P36148); Glycerol-3-phosphate O-acyltransferase 1 (SCT1, P32784); acyl-CoA:lyso-phospholipid acyltransferase (ALE1, Q08548); Probable 1-acyl-sn-glycerol-3-phosphate acyltransferase (SLC1, P33333); Lipase 4 (TGL4, P36165); Lysophosphatidic acid:oleoyl-CoA acyltransferase 1 (LOA1, Q06508); Lipase 5 (TGL5, Q12043); CDP-diacylglycerol--glycerol-3-phosphate 3-phosphatidyltransferase (PGS1, P25578); Phosphatidate cytidylyltransferase, mitochondrial (TAM41, P53230); Phosphatidylglycerophosphatase GEP4, mitochondrial (GEP4, P38812); Protein UPS1, mitochondrial (UPS1, Q05776); Mitochondrial distribution and morphology protein 34 (MDM34, P53083); Phosphatidate cytidylyltransferase (CDS1, P38221); Mitochondrial distribution and morphology protein 35 (MDM35, O60200); Maintenance of mitochondrial morphology protein 1 (MMM1, P41800); Mitochondrial distribution and morphology protein 10 (MDM10, P18409); Mitochondrial distribution and morphology protein 12 (MDM12, Q92328); Cardiolipin synthase (CMP-forming) (CRD1, Q07560); lipase Cldp1 (CENPK1137D_3078, N1P9W4); transacylase Taz1p (CENPK1137D_1833, N1NWI7)

Metabolites
(2E)-Hexadecenoyl-CoA; 1-MLCL(0:0/16:0/16:0/16:0); 1-palmitoylglycerol 3-phosphate; 2-MLCL(16:0/16:0/16:0/0:0); CDP-DG(14:0/15:1(9Z)); CDP-DG(15:1(11Z)/20:0); CL(14:0/15:1(9Z)/15:1(11Z)/20:0); Coenzyme A; Cytidine monophosphate; Cytidine triphosphate; Glycerol 3-phosphate; Glycerone phosphate; Hydrogen Ion; NADP; NADPH; PA(14:0/15:1(9Z)); PG(16:0/16:0); PGP(16:0/16:0); Palmityl-CoA; Phosphate; Pyrophosphate; Water

Description
The biosynthesis of cardiolipin (CL) begins in the endoplasmic reticulum. Glycerone phosphate interacts with an NADPH resulting in the release of NADP and glycerol 3-phosphate. Glycerol 3-phosphate reacts with glycerol-3-phosphate O-acyltransferase resulting in the release of 1-acyl-sn-glycerol 3-phosphate (lysophosphatidic acid or LysoPA). The resulting compound reacts with an acyl-CoA via lysophosphatidate acyltransferase, resulting in the release of a phosphatidic acid (PA or 1,2-diacyl-sn-glycerol 3-phosphate). Phosphatidic acid is transported to the mitochondrial outer membrane. Once in, it gets transported into the mitochondrial inner membrane. The phosphatidic acid reacts with cytidine triphosphate through a phosphatidate cytidyltransferase resulting in the release of a CDP-diacylglycerol (CDP-DG). The resulting compound reacts with a glycerol 3-phosphate through a CDP-diacylglycerol-glycerol-3-phosphate 3-phosphatidyltransferase resulting in the release of cytidine monophosphate and phosphatidylglycerophosphate (PGP). PGP reacts with phosphatidylglycerophosphatase GEP4 resulting in the release of phosphatidylglycerol (PG). PG reacts with a CDP-DG through a cardiolipin synthase resulting in the release of CL and cytidine monophosphate. Cardiolipin remodelling begins with the removal of an acyl chain to form 1-monolysocardiolipin (1-MLCL) via the lipase Cld1p. This is followed by the enzyme Taz1p transferring an acyl chain from a phospholipid (e.g. phosphatidylcholine) to reform cardiolipin.

References
PMID 8196651, PMID 7961476, PMID 15210723, PMID 7476212, PMID 8789261, PMID 9169874, PMID 11544256, PMID 8196765, PMID 24374639, PMID 7608137, PMID 1332308, PMID 8972579, PMID 8203164